One subsystem of AGORA 1.03 Leuconostoc gelidum JB7, a genome-scale metabolic model of Leuconostoc gelidum JB7: 4 reactions and 3 genes.

reaction | equation | compartment | EC | gene rule | PMID
Dimethylallyltranstransferase | Dimethylallyl diphosphate + Isopentenyl diphosphate → Geranyl diphosphate + Diphosphate | cytosol | 2.5.1.1 | g.25724.CDS.1293 and g.25724.CDS.1293 and g.25724.CDS.1293 and unknown gene | -
Geranyltranstransferase | Geranyl diphosphate + Isopentenyl diphosphate → Farnesyl diphosphate + Diphosphate | cytosol | 2.5.1.10 | (g.25724.CDS.1293 and g.25724.CDS.1293 and unknown gene and g.25724.CDS.1293) or g.25724.CDS.1293 | -
Farnesyltranstransferase | Farnesyl diphosphate + Isopentenyl diphosphate → 2-trans,6-trans,10-trans-geranylgeranyl diphosphate(3-) + Diphosphate | cytosol | 2.5.1.29 | g.25724.CDS.1293 or g.25724.CDS.1790 | -
Farnesyltranstransferase (Trans, Trans, Cis-Geranylgeranyl Diphosphate-Generating) | Farnesyl diphosphate + Isopentenyl diphosphate → Diphosphate + trans,trans,cis-Geranylgeranyl diphosphate | cytosol | 2.5.1.- | g.25724.CDS.1149 | -

Genes: g.25724.CDS.1293, g.25724.CDS.1790, g.25724.CDS.1149

Subsystem: Cholesterol metabolism